One subsystem of Path2Models BMID000000141943, a genome-scale metabolic model of Nitrobacter winogradskyi (strain Nb-255 / ATCC 25391): 3 reactions and 2 genes.
The model assigns no subsystems; reactions are grouped by the KEGG pathway of their KEGG reaction, so a group may be only a fragment of its pathway. Arrows are two-way because the pipeline did not curate directions.

1. acrylamide hydro-lyase, EC 4.2.1.66, 4.2.1.84
   H2O + acrylonitrile ⇌ acrylamide  (intracellular)

2. R05551, EC 3.5.1.4, 3.5.1.49
   H2O + acrylamide ⇌ acrylate + NH4(+)  (intracellular)
   Genes: MetaCyc_GJEG_2040_MONOMER or MetaCyc_GJEG_2320_MONOMER

3. Acrylonitrile aminohydrolase, EC 3.5.5.1, 3.5.5.5, 3.5.5.7
   H(+) + 2 H2O + acrylonitrile ⇌ H(+) + acrylate + NH4(+)  (intracellular)

Subsystem: Styrene degradation